Pathway: Glycerophospholipid metabolism - Yersinia pestis D182038
KEGG pathway ypx00564
Organism: Yersinia pestis D182038 (Prokaryotes > Bacteria > Enterobacteria > Yersinia)
Derived from the reference map by orthology, which does not show that the pathway is active here.
Class: Metabolism > Lipid metabolism

## Phosphatidylethanolamine (PE) biosynthesis, PA => PS => PE (module M00093, complete in this genome)
1. Phosphatidate => CDP-diacylglycerol. CTP + Phosphatidate <=> Diphosphate + CDP-diacylglycerol (R01799, EC 2.7.7.41). Catalysed by phosphatidate cytidylyltransferase: YPD8_1217, YPD8_2478.
2. CDP-diacylglycerol => Phosphatidylserine. CDP-diacylglycerol + L-Serine <=> CMP + Phosphatidylserine (R01800, EC 2.7.8.8). Catalysed by CDP-diacylglycerol---serine O-phosphatidyltransferase: YPD8_2860.
3. Phosphatidylserine => Phosphatidylethanolamine. Phosphatidylserine <=> Phosphatidylethanolamine + CO2 (R02055, EC 4.1.1.65). Catalysed by phosphatidylserine decarboxylase: psd (YPD8_0317).

## Further reactions
- 1,2-Diacyl-sn-glycerol => Phosphatidate. ATP + 1,2-Diacyl-sn-glycerol <=> ADP + Phosphatidate (R02240, EC 2.7.1.107). Catalysed by diacylglycerol kinase (ATP): dgkA (YPD8_0276).
- Phosphatidylcholine => 1-Acyl-sn-glycero-3-phosphocholine. Phosphatidylcholine + H2O <=> 1-Acyl-sn-glycero-3-phosphocholine + Fatty acid (R01315, EC 3.1.1.4). Catalysed by phospholipase A1/A2: pldA (YPD8_3381).
- Phosphatidylcholine => 2-Acyl-sn-glycero-3-phosphocholine. Phosphatidylcholine + H2O <=> 2-Acyl-sn-glycero-3-phosphocholine + Fatty acid (R01316, EC 3.1.1.32). Catalysed by phospholipase A1/A2: pldA.
- sn-Glycero-3-phosphocholine => sn-Glycerol 3-phosphate + Choline. sn-Glycero-3-phosphocholine + H2O <=> Choline + sn-Glycerol 3-phosphate (R01030, EC 3.1.4.46). Catalysed by glycerophosphoryl diester phosphodiesterase: ugpQ (YPD8_3340), glpQ (YPD8_3374).
- sn-Glycerol 3-phosphate <=> Glycerone phosphate. sn-Glycerol 3-phosphate + NAD+ <=> Glycerone phosphate + NADH + H+ (R00842, EC 1.1.1.94). Catalysed by glycerol-3-phosphate dehydrogenase (NAD(P)+): gpsA (YPD8_0065).
- 1-Acyl-sn-glycerol 3-phosphate => Phosphatidate. Phosphatidate + CoA <=> 1-Acyl-sn-glycerol 3-phosphate + Acyl-CoA (R02241, EC 2.3.1.51). Catalysed by 1-acyl-sn-glycerol-3-phosphate acyltransferase: YPD8_0583.
- sn-Glycerol 3-phosphate <=> Glycerone phosphate. sn-Glycerol 3-phosphate + NADP+ <=> Glycerone phosphate + NADPH + H+ (R00844, EC 1.1.1.94). Catalysed by glycerol-3-phosphate dehydrogenase (NAD(P)+): gpsA.
- sn-Glycerol 3-phosphate <=> Glycerone phosphate. sn-Glycerol 3-phosphate + FAD <=> Glycerone phosphate + FADH2 (R00848, EC 1.1.5.3). Catalysed by glycerol-3-phosphate dehydrogenase: YPD8_3467, glpA (YPD8_3373); glycerol-3-phosphate dehydrogenase subunit B: glpB (YPD8_3372); glycerol-3-phosphate dehydrogenase subunit C: glpC (YPD8_3371).
- sn-Glycerol 3-phosphate => 1-Acyl-sn-glycerol 3-phosphate. sn-Glycerol 3-phosphate + Acyl-CoA <=> 1-Acyl-sn-glycerol 3-phosphate + CoA (R00851, EC 2.3.1.15). Catalysed by glycerol-3-phosphate O-acyltransferase: plsB (YPD8_0275).
- sn-Glycerol 3-phosphate => 1-Acyl-sn-glycerol 3-phosphate. Acyl phosphate + sn-Glycerol 3-phosphate <=> 1-Acyl-sn-glycerol 3-phosphate + Orthophosphate (R12241, EC 2.3.1.275). Catalysed by acyl phosphate:glycerol-3-phosphate acyltransferase: YPD8_0561.
- Phosphatidylserine => 2-Acyl-sn-glycero-3-phosphoserine. Phosphatidylserine + H2O <=> 2-Acyl-sn-glycero-3-phosphoserine + Fatty acid (R04034, EC 3.1.1.32). Catalysed by phospholipase A1/A2: pldA.
- Phosphatidylethanolamine => 1-Acyl-sn-glycero-3-phosphoethanolamine. Phosphatidylethanolamine + H2O <=> 1-Acyl-sn-glycero-3-phosphoethanolamine + Fatty acid (R02053, EC 3.1.1.4). Catalysed by phospholipase A1/A2: pldA.
- sn-Glycero-3-phosphoethanolamine => Ethanolamine + sn-Glycerol 3-phosphate. sn-Glycero-3-phosphoethanolamine + H2O <=> Ethanolamine + sn-Glycerol 3-phosphate (R01470, EC 3.1.4.46). Catalysed by glycerophosphoryl diester phosphodiesterase: ugpQ, glpQ.
- Phosphatidylethanolamine => 2-Acyl-sn-glycero-3-phosphoethanolamine. Phosphatidylethanolamine + H2O <=> 2-Acyl-sn-glycero-3-phosphoethanolamine + Fatty acid (R02054, EC 3.1.1.32). Catalysed by phospholipase A1/A2: pldA.
- 2-Acyl-sn-glycero-3-phosphoethanolamine => Phosphatidylethanolamine. Acyl-[acyl-carrier protein] + 2-Acyl-sn-glycero-3-phosphoethanolamine <=> Acyl-carrier protein + Phosphatidylethanolamine (R04864, EC 2.3.1.40). Catalysed by acyl-[acyl-carrier-protein]-phospholipid O-acyltransferase / long-chain-fatty-acid--[acyl-carrier-protein] ligase: aas (YPD8_0870).
- CDP-diacylglycerol => Phosphatidate. CDP-diacylglycerol + H2O <=> CMP + Phosphatidate (R01797, EC 3.6.1.26). Catalysed by CDP-diacylglycerol pyrophosphatase: cdh (YPD8_3513).
- CDP-diacylglycerol => Phosphatidylglycerophosphate. CDP-diacylglycerol + sn-Glycerol 3-phosphate <=> CMP + Phosphatidylglycerophosphate (R01801, EC 2.7.8.5). Catalysed by CDP-diacylglycerol---glycerol-3-phosphate 3-phosphatidyltransferase: pgsA (YPD8_1896).
- Phosphatidylglycerophosphate => Phosphatidylglycerol. Phosphatidylglycerophosphate + H2O <=> Phosphatidylglycerol + Orthophosphate (R02029, EC 3.1.3.27). Catalysed by phosphatidylglycerophosphatase A: pgpA (YPD8_2777); phosphatidylglycerophosphatase B: pgpB (YPD8_1344); phosphatidylglycerophosphatase C: YPD8_2388.
- Phosphatidylglycerol => Cardiolipin. 2 Phosphatidylglycerol <=> Cardiolipin + Glycerol (R07390, EC 2.7.8.-). Catalysed by cardiolipin synthase A/B: cls (YPD8_1624).

## Other genes on the map
- pldB (YPD8_3377): putative lysophospholipase [K01048; EC 3.1.1.5]

## Modules complete in this genome
- Phosphatidylethanolamine (PE) biosynthesis, PA => PS => PE (M00093)
